One subsystem of AGORA2 Acinetobacter baumannii OIFC109, a genome-scale metabolic model of Acinetobacter baumannii OIFC109, version 2.01: 11 reactions and 17 genes.

1. 2-Oxo-2,5-dihydrofuran-5-acetate delta3-delat2-isomerase, EC 5.3.3.4
   Muconolactone <-> 5-Oxo-4,5-dihydrofuran-2-acetate  (cytosol)
   Genes: ACIN5109_RS17040

2. 3-oxoadipate enol-lactone hydrolase, EC 3.1.1.24
   5-Oxo-4,5-dihydrofuran-2-acetate + H2O -> 3-Oxoadipate + H+  (cytosol)
   Genes: ACIN5109_RS16835 or ACIN5109_RS17015

3. protocatechuate 3,4-dioxygenase, EC 1.13.11.3
   Protocatechuate + O2 -> 3-Carboxy-cis,cis-muconate + 2 H+  (cytosol)
   Genes: ACIN5109_RS16855 or ACIN5109_RS16850

4. 2-Carboxy-2,5-dihydro-5-oxofuran-2-acetate lyase (decyclizing), EC 5.5.1.2
   2-Carboxy-2,5-dihydro-5-oxofuran-2-acetate <-> 3-Carboxy-cis,cis-muconate + H+  (cytosol)
   Genes: ACIN5109_RS16830

5. 3-oxoadipyl-CoA thiolase, EC 2.3.1.174
   CoA + 3-Oxoadipyl-CoA -> Acetyl-CoA + Succinyl-CoA  (cytosol)

6. benzoate 1,2-dioxygenase, EC 1.14.12.10
   benzoate + H+ + NADH + O2 -> cis-1,2-dihydroxycyclohexa-3,5-diene-1-carboxylate + NAD+  (cytosol)
   Genes: (ACIN5109_RS11745 or ACIN5109_RS17775) or (ACIN5109_RS11740 or ACIN5109_RS16965 or ACIN5109_RS17770)

7. 1,2-dihydrodihydroxybenzoate dehydrogenase, EC 1.3.1.25
   cis-1,2-dihydroxycyclohexa-3,5-diene-1-carboxylate + NAD+ -> Catechol + CO2 + H+ + NADH  (cytosol)
   Genes: ACIN5109_RS11755

8. catechol 1,2-dioxygenase, EC 1.13.11.1
   Catechol + O2 -> cis,cis-Muconate + H+  (cytosol)
   Genes: ACIN5109_RS17035

9. muconate cycloisomerase, EC 5.5.1.1
   cis,cis-Muconate + H+ <-> mucolactone  (cytosol)
   Genes: ACIN5109_RS17045

10. Benzoate 1,2-dioxygenase, NADP, EC 1.14.12.10
   benzoate + H+ + NADPH + O2 -> cis-1,2-dihydroxycyclohexa-3,5-diene-1-carboxylate + NADP+  (cytosol)
   Genes: (ACIN5109_RS17775 or ACIN5109_RS11745) or (ACIN5109_RS17770 or ACIN5109_RS11740 or ACIN5109_RS16965)

11. 4-carboxymuconolactone decarboxylase, EC 4.1.1.44
   2-Carboxy-2,5-dihydro-5-oxofuran-2-acetate + H+ -> 5-Oxo-4,5-dihydrofuran-2-acetate + CO2  (cytosol)
   Genes: ACIN5109_RS16845 or ACIN5109_RS06665 or ACIN5109_RS05920

Genes: ACIN5109_RS17040, ACIN5109_RS16855, ACIN5109_RS16850, ACIN5109_RS11745, ACIN5109_RS17775, ACIN5109_RS11740, ACIN5109_RS16965, ACIN5109_RS17770, ACIN5109_RS11755, ACIN5109_RS17035, ACIN5109_RS16845, ACIN5109_RS06665, ACIN5109_RS05920, ACIN5109_RS17045, ACIN5109_RS16835, ACIN5109_RS17015, ACIN5109_RS16830

Subsystem: Benzoate degradation